One subsystem of EMBL GEMs Enterococcus faecalis 13 SD W 01, a genome-scale metabolic model of Enterococcus faecalis 13 SD W 01: 7 reactions and 7 genes.
The model file names no subsystems; reactions are grouped by the subsystem or pathway that their identifiers have in BiGG, VMH, KEGG or MetaCyc, so a group may be only a fragment of its pathway.

1. Acetate kinase, EC 2.7.2.15
   Acetate + ATP <-> Acetyl phosphate + ADP  (cytosol)
   Genes: WP_034860979.1

2. Phosphotransacetylase, EC 2.3.1.8
   Acetyl-CoA + Phosphate <-> Acetyl phosphate + Coenzyme A  (cytosol)
   Genes: WP_016623326.1

3. Pyruvate formate lyase, EC 2.3.1.54
   Coenzyme A + Pyruvate -> Acetyl-CoA + Formate  (cytosol)
   Genes: WP_016625630.1 or (WP_016625630.1 and WP_016625631.1)

4. Acetaldehyde dehydrogenase (acetylating), EC 1.2.1.10
   Acetaldehyde + Coenzyme A + Nicotinamide adenine dinucleotide <-> Acetyl-CoA + H+ + Nicotinamide adenine dinucleotide - reduced  (cytosol)
   Genes: WP_016623694.1

5. Pyruvate Oxidase (2)
   H+ + H2O + 1.5 O2 + Phosphate + Pyruvate -> Acetyl phosphate + CO2 + 2 Hydrogen peroxide  (cytosol)
   Genes: WP_034861235.1

6. Alcohol dehydrogenase  reverse rxn  acetaldehyde   ethanol, EC 1.1.1.71
   Acetaldehyde + H+ + Nicotinamide adenine dinucleotide - reduced -> Ethanol + Nicotinamide adenine dinucleotide  (cytosol)
   Genes: WP_016623349.1

7. Alcohol dehydrogenase (ethanol), EC 1.1.1.71
   Ethanol + Nicotinamide adenine dinucleotide <-> Acetaldehyde + H+ + Nicotinamide adenine dinucleotide - reduced  (cytosol)
   Genes: WP_016623349.1

Genes: WP_016623694.1, WP_034860979.1, WP_016623349.1, WP_016625630.1, WP_016625631.1, WP_034861235.1, WP_016623326.1

Subsystem: Pyruvate metabolism